One subsystem of 1121114.32 (emmamglass/ProbioticsAndWomensHealth), a genome-scale metabolic model of Blautia producta ATCC 27340 = DSM 2950: 4 reactions and 4 genes.
The model file names no subsystems; reactions are grouped by the subsystem or pathway that their identifiers have in BiGG, VMH, KEGG or MetaCyc, so a group may be only a fragment of its pathway.
The model names genes by KEGG entries, such as sxi:SXIM_43020. These are probably homologs, not this organism's own genes.

1. acetyl-CoA:demethylphosphinothricin N-acetyltransferase, EC 2.3.1.-, 2.3.1.183
   Demethylphosphinothricin + Acetyl-CoA <=> N-Adpt + CoA + H+  (cytosol)
   Genes: sxi:SXIM_43020

2. (2-Aminoethyl)phosphonate:pyruvate aminotransferase, EC 2.6.1.37
   Ciliatine + Pyruvate <=> L-Alanine + Phosphonoacetaldehyde  (cytosol)
   Genes: bpro:PMF13cell1_01420

3. 2-Phosphonoacetaldehyde phosphonohydrolase, EC 3.11.1.1
   Phosphonoacetaldehyde + H2O => Phosphate + H+ + Acetaldehyde  (cytosol)
   Genes: bpro:PMF13cell1_01419

4. 3-phosphonopyruvate carboxy-lyase, EC 4.1.1.82
   3-Phosphonopyruvate + H+ => CO2 + Phosphonoacetaldehyde  (cytosol)
   Genes: bpro:PMF13cell1_05127

Subsystem: Phosphonate and phosphinate metabolism